Cardiolipin Biosynthesis CL(16:1(9Z)/22:6(4Z,7Z,10Z,13Z,16Z,19Z)/18:1(9Z)/18:1(11Z)) (SMP0093372, PW094393)

Organism: Rattus norvegicus
Category: Metabolic

Steps:
1. NADH + Dihydroxyacetone phosphate + Hydrogen Ion => NAD + Glycerol 3-phosphate; catalysed by Glycerol-3-phosphate dehydrogenase [NAD(+)], cytoplasmic (Gpd1l)
2. Palmitoleyl-CoA + Glycerol 3-phosphate => Coenzyme A + LPA(16:1(9Z)/0:0); catalysed by Glycerol-3-phosphate acyltransferase 2, mitochondrial (Gpat2)
3. Docosahexaenoyl-CoA + LPA(16:1(9Z)/0:0) => Coenzyme A + PA(16:1(9Z)/22:6(4Z,7Z,10Z,13Z,16Z,19Z)); catalysed by 1-acylglycerol-3-phosphate O-acyltransferase 1
4. Transport: PA(16:1(9Z)/22:6(4Z,7Z,10Z,13Z,16Z,19Z)) [Mitochondrial Outer Membrane] => PA(16:1(9Z)/22:6(4Z,7Z,10Z,13Z,16Z,19Z)) [Mitochondrial Inner Membrane]
5. PA(16:1(9Z)/22:6(4Z,7Z,10Z,13Z,16Z,19Z)) + Cytidine triphosphate => CDP-DG(16:1(9Z)/22:6(4Z,7Z,10Z,13Z,16Z,19Z)) + Pyrophosphate; catalysed by Phosphatidate cytidylyltransferase (Cds2); EC 2.7.7.41
6. CDP-DG(16:1(9Z)/22:6(4Z,7Z,10Z,13Z,16Z,19Z)) + Glycerol 3-phosphate => PGP(16:1(9Z)/22:6(4Z,7Z,10Z,13Z,16Z,19Z)) + Cytidine monophosphate; catalysed by CDP-diacylglycerol--glycerol-3-phosphate 3-phosphatidyltransferase (Pgs1); EC 2.7.8.5
7. PGP(16:1(9Z)/22:6(4Z,7Z,10Z,13Z,16Z,19Z)) + Water => PG(16:1(9Z)/22:6(4Z,7Z,10Z,13Z,16Z,19Z)) + Phosphate; catalysed by Phosphatidylglycerophosphatase and protein-tyrosine phosphatase 1 (Ptpmt1)
8. CDP-DG(18:1(9Z)/18:1(11Z)) + PG(16:1(9Z)/22:6(4Z,7Z,10Z,13Z,16Z,19Z)) => Cytidine monophosphate + CL(16:1(9Z)/22:6(4Z,7Z,10Z,13Z,16Z,19Z)/18:1(9Z)/18:1(11Z)); catalysed by Cardiolipin synthase (CMP-forming) (Crls1)

Linked pathways:
Glycolysis via Dihydroxyacetone phosphate

Proteins:
Phosphatidate cytidylyltransferase (Cds2, G3V8W2); Phosphatidylglycerophosphatase and protein-tyrosine phosphatase 1 (Ptpmt1, G3V7B6); CDP-diacylglycerol--glycerol-3-phosphate 3-phosphatidyltransferase (Pgs1, D4A5W8); Cardiolipin synthase (CMP-forming) (Crls1, Q5U2V5); Glycerol-3-phosphate dehydrogenase [NAD(+)] (Gpd1l, D3ZAP9); Glycerol-3-phosphate acyltransferase 2, mitochondrial (Gpat2, D3ZI76); 1-acylglycerol-3-phosphate O-acyltransferase 1

Metabolites:
CDP-DG(16:1(9Z)/22:6(4Z,7Z,10Z,13Z,16Z,19Z)); CDP-DG(18:1(9Z)/18:1(11Z)); CL(16:1(9Z)/22:6(4Z,7Z,10Z,13Z,16Z,19Z)/18:1(9Z)/18:1(11Z)); Coenzyme A; Cytidine monophosphate; Cytidine triphosphate; Dihydroxyacetone phosphate; Docosahexaenoyl-CoA; Glycerol 3-phosphate; Hydrogen Ion; LPA(16:1(9Z)/0:0); NAD; NADH; PA(16:1(9Z)/22:6(4Z,7Z,10Z,13Z,16Z,19Z)); PG(16:1(9Z)/22:6(4Z,7Z,10Z,13Z,16Z,19Z)); PGP(16:1(9Z)/22:6(4Z,7Z,10Z,13Z,16Z,19Z)); Palmitoleyl-CoA; Phosphate; Pyrophosphate; Water

Description:
Cardiolipin (CL) is an important component of the inner mitochondrial membrane where it constitutes about 20% of the total lipid composition. It is essential for the optimal function of numerous enzymes that are involved in mitochondrial energy metabolism (Wikipedia). Cardiolipin biosynthesis occurs mainly in the mitochondria, but there also exists an alternative synthesis route for CDP-diacylglycerol that takes place in the endoplasmic reticulum. This second route may supplement this pathway. All membrane-localized enzymes are coloured dark green in the image. First, dihydroxyacetone phosphate (or glycerone phosphate) from glycolysis is used by the cytosolic enzyme glycerol-3-phosphate dehydrogenase [NAD(+)] to synthesize sn-glycerol 3-phosphate. Second, the mitochondrial outer membrane enzyme glycerol-3-phosphate acyltransferase esterifies an acyl-group to the sn-1 position of sn-glycerol 3-phosphate to form 1-acyl-sn-glycerol 3-phosphate (lysophosphatidic acid or LPA). Third, the enzyme 1-acyl-sn-glycerol-3-phosphate acyltransferase converts LPA into phosphatidic acid (PA or 1,2-diacyl-sn-glycerol 3-phosphate) by esterifying an acyl-group to the sn-2 position of the glycerol backbone. PA is then transferred to the inner mitochondrial membrane to continue cardiolipin synthesis. Fourth, magnesium-dependent phosphatidate cytidylyltransferase catalyzes the conversion of PA into CDP-diacylglycerol. Fifth, CDP-diacylglycerol--glycerol-3-phosphate 3-phosphatidyltransferase synthesizes phosphatidylglycerophosphate (PGP). Sixth, phosphatidylglycerophosphatase and protein-tyrosine phosphatase dephosphorylates PGP to form phosphatidylglycerol (PG). Last, cardiolipin synthase catalyzes the synthesis of cardiolipin by transferring a phosphatidyl group from a second CDP-diacylglycerol to PG. It requires a divalent metal cation cofactor.